Lactobacillus gasseri 2016 (Tjmoutinho/Lactobacillus): Peptidoglycan biosynthesis
Organism: Lactobacillus gasseri 2016
7 reactions and 4 genes.
The model file names no subsystems; reactions are grouped by the subsystem or pathway that their identifiers have in BiGG, VMH, KEGG or MetaCyc, so a group may be only a fragment of its pathway.

1. UDP-N-acetylmuramoyl-L-alanyl-D-glutamate:L-lysine gamma-ligase (ADP-forming) (rxn02009_c), EC 6.3.2.7
   ATP + L-Lysine + UDP-N-acetylmuramoyl-L-alanyl-D-glutamate <=> ADP + Phosphate + H+ + UDP-N-acetylmuramoyl-L-alanyl-D-glutamyl-L-lysine  (cytosol)
   Genes: 1346615_._3_._peg_._707

2. Undecaprenyl-diphosphate phosphohydrolase (rxn03901_c), EC 3.6.1.27
   H2O + Bactoprenyl diphosphate => Phosphate + 2 H+ + Undecaprenylphosphate  (cytosol)

3. UDPMurAc(oyl-L-Ala-D-gamma-Glu-L-Lys-D-Ala-D-Ala):undecaprenyl-phosphate phospho-N-acetylmuramoyl-pentapeptide-transferase (rxn03903_c), EC 2.7.8.13
   Undecaprenylphosphate + UDPMurAc(oyl-L-Ala-D-gamma-Glu-L-Lys-D-Ala-D-Ala) <=> UMP + MurAc(oyl-L-Ala-D-gamma-Glu-L-Lys-D-Ala-D-Ala)-diphospho- undecaprenol  (cytosol)
   Genes: 1346615_._3_._peg_._528

4. UDP-N-acetylmuramoyl-L-alanyl-gamma-D-glutamyl-meso-2,6-diaminopimeloyl-D-alanyl-D-alanine:undecaprenyl-phosphate phospho-N-acetylmuramoyl-pentapeptide-transferase (rxn03904_c), EC 2.7.8.13
   Undecaprenylphosphate + UDP-N-acetylmuramoyl-L-alanyl-D-glutamyl-6-carboxy-L-lysyl-D-alanyl- D-alanine <=> UMP + Undecaprenyl-diphospho-N-acetylmuramoyl-L-alanyl-D-glutamyl-meso-2-6-diaminopimeloyl-D-alanyl-D-alanine  (cytosol)
   Genes: 1346615_._3_._peg_._528

5. UDP-N-acetyl-D-glucosamine:undecaprenyl-diphospho-N-acetylmuramoyl-L-alanyl-gamma-D-glutamyl-meso-2,6-diaminopimeloyl-D-alanyl-D-alanine 4-beta-N-acetylglucosaminlytransferase (rxn03408_c), EC 2.4.1.227
   UDP-N-acetylglucosamine + Undecaprenyl-diphospho-N-acetylmuramoyl-L-alanyl-D-glutamyl-meso-2-6-diaminopimeloyl-D-alanyl-D-alanine <=> UDP + Undecaprenyl-diphospho-N-acetylmuramoyl--N-acetylglucosamine-L-ala-D-glu-meso-2-6-diaminopimeloyl-D-ala-D-ala  (cytosol)
   Genes: 1346615_._3_._peg_._525

6. UDP-N-acetyl-D-glucosamine:N-acetyl-alpha-D-muramyl(oyl-L-Ala-gamma-D-Glu-L-Lys-D-Ala-D-Ala)-diphosphoundecaprenol 4-beta-N-acetylglucosaminlytransferase (rxn03933_c), EC 2.4.1.227
   UDP-N-acetylglucosamine + MurAc(oyl-L-Ala-D-gamma-Glu-L-Lys-D-Ala-D-Ala)-diphospho- undecaprenol <=> UDP + Undecaprenyl-diphospho-N-acetylmuramoyl-(N-acetylglucosamine)-L-alanyl-gamma-D-glutamyl-L-lysyl-D-alanyl-D-alanine  (cytosol)
   Genes: 1346615_._3_._peg_._525

7. Undecaprenyl-diphospho-N-acetylmuramoyl-(N-acetylglucosamine)-L-alanyl-gamma-D-glutamyl-L-lysyl-D-alanyl-D-alanine:ammonia ligase (ADP-forming) (rxn03407_c), EC 6.3.5.-
   ATP + NH3 + Undecaprenyl-diphospho-N-acetylmuramoyl-(N-acetylglucosamine)-L-alanyl-gamma-D-glutamyl-L-lysyl-D-alanyl-D-alanine => ADP + Phosphate + H+ + Undecaprenyl-diphospho-N-acetylmuramoyl-(N-acetylglucosamine)-L-alanyl-D-isoglutaminyl-L-lysyl-D-alanyl-D-alanine  (cytosol)
   Genes: 1346615_._3_._peg_._701

Genes: 1346615_._3_._peg_._525, 1346615_._3_._peg_._528, 1346615_._3_._peg_._707, 1346615_._3_._peg_._701